626522.11 (emmamglass/ProbioticsAndWomensHealth): Glyoxylate and dicarboxylate metabolism
Organism: Alloprevotella tannerae ATCC 51259
3 reactions and 7 genes.
The model file names no subsystems; reactions are grouped by the subsystem or pathway that their identifiers have in BiGG, VMH, KEGG or MetaCyc, so a group may be only a fragment of its pathway.
Gene identifiers with a prefix, such as alq:C7Y71_001030, appear to be sequence matches in KEGG and can belong to other species.

- NAD + Glycine + Tetrahydrofolate ⇌ CO2 + NADH + NH3 + 5-10-Methylenetetrahydrofolate in the cytosol. Aminomethyltransferase (EC 1.4.4.2, 1.8.1.4, 2.1.2.10), encoded by alq:C7Y71_001030 or alq:C7Y71_001025 or alq:C7Y71_001035 or alq:C7Y71_001015 or alq:C7Y71_001020.
- 2-Phosphoglycolate + H2O → Glycolate + Phosphate in the cytosol. Phosphoglycolate Phosphatase, Glyoxysomal (EC 3.1.3.18), encoded by rho:RHOM_14170.
- NAD + Glycolate ⇌ Glyoxalate + NADH + H+ in the cytosol. Glycolate dehydrogenase (NAD) (EC 1.1.1.26, 1.1.1.29, 1.1.99.14), encoded by alq:C7Y71_000530.

Genes: alq:C7Y71_001030, alq:C7Y71_001025, alq:C7Y71_001035, alq:C7Y71_001015, alq:C7Y71_001020, rho:RHOM_14170, alq:C7Y71_000530